phosphatidylglycerol synthesis, chloroplast in an organism or community that the file does not name
Subsystem of Model Exported from COBRA Toolbox (emilpaulitz/PCM), a genome-scale metabolic model of an organism or community that the file does not name. It holds 4 reactions and 8 genes.

1. palmitoyl-glycerolipid 3-E-desaturase, EC 1.14.19.43
   O2, oxygen [chloroplast] + 2 H+, proton [chloroplast] + 2 Reduced ferredoxin [chloroplast] + [GP0401] PG(18:1(9Z)/16:0), prokaryotic [chloroplastMembrane] => 2 H2O, water [chloroplast] + 2 Oxidized ferredoxin [chloroplast] + [GP0401] PG(18:1(9Z)/16:1(3E)), prokaryotic [chloroplastMembrane]
   Genes: ATTanz_1_1G54460 or ATTanz_1_2G22840 or ATTanz_1_4G34140 or ATTanz_1_4G34250

2. phosphatidylglycerol-phosphate phosphatase, EC 3.1.3.27
   H2O, water [chloroplast] + [GP0501] PGP(18:1(9Z)/16:0), prokaryotic [chloroplastMembrane] => Orthophosphate [chloroplast] + [GP0401] PG(18:1(9Z)/16:0), prokaryotic [chloroplastMembrane]
   Genes: ATTanz_1_3G54250

3. omega-6 fatty acid desaturase, chloroplastic, EC 1.14.19.23
   O2, oxygen [chloroplast] + 2 H+, proton [chloroplast] + 2 Reduced ferredoxin [chloroplast] + [GP0401] PG(18:1(9Z)/16:1(3E)), prokaryotic [chloroplastMembrane] => 2 H2O, water [chloroplast] + 2 Oxidized ferredoxin [chloroplast] + [GP0401] PG(18:2(9Z,12Z)/16:1(3E)), prokaryotic [chloroplastMembrane]
   Genes: ATTanz_1_4G38130

4. sn-2 acyl-lipid omega-3 desaturase, chloroplastic, EC 1.14.19.35
   O2, oxygen [chloroplast] + 2 H+, proton [chloroplast] + 2 Reduced ferredoxin [chloroplast] + [GP0401] PG(18:2(9Z,12Z)/16:1(3E)), prokaryotic [chloroplastMembrane] => 2 H2O, water [chloroplast] + 2 Oxidized ferredoxin [chloroplast] + [GP0401] PG(18:3(9Z,12Z,15Z)/16:1(3E)), prokaryotic [chloroplastMembrane]
   Genes: ATTanz_1_3G19990 or ATTanz_1_5G14330
   Evidence: PMID 15545277

Genes: ATTanz_1_1G54460, ATTanz_1_2G22840, ATTanz_1_4G34140, ATTanz_1_4G34250, ATTanz_1_4G38130, ATTanz_1_3G19990, ATTanz_1_5G14330, ATTanz_1_3G54250